Core_model_1_0_0_alpha (Subasree514/Flux_Simulations): TCA cycle II (plants)
Organism: an organism or community that the file does not name
27 reactions.

- Citrate <-> H2O + CIS-ACONITATE in the cytoplasm. ACONITATEDEHYDR-RXN:Aconitate hydratase (EC 4.2.1.3), no gene assigned.
- CIS-ACONITATE + H2O <-> THREO-DS-ISO-CITRATE in the cytoplasm. ACONITATEHYDR-RXN:NIL (EC 4.2.1.3), no gene assigned.
- NADP + THREO-DS-ISO-CITRATE <-> 2-KETOGLUTARATE + CARBON-DIOXIDE + NADPH in the cytoplasm. ISOCITDEH-RXN:Isocitrate dehydrogenase (NADP+) (EC 1.1.1.42), no gene assigned.
- 2-KETOGLUTARATE + L-ASPARTATE <-> L-Glutamate + OXALACETIC_ACID in the cytoplasm. ASPAMINOTRANS-RXN:Aspartate aminotransferase (EC 2.6.1.1), no gene assigned.
- L-Malate + NAD <-> H+ + NADH + OXALACETIC_ACID in the cytoplasm. MALATE-DEH-RXN:Malate dehydrogenase (EC 1.1.1.37), no gene assigned.
- L-ASPARTATE + 2-KETOGLUTARATE <-> OXALACETIC_ACID + L-Glutamate in the plastid. ASPAMINOTRANS-RXN:Aspartate aminotransferase (EC 2.6.1.1), no gene assigned.
- L-Malate + NAD <-> H+ + NADH + OXALACETIC_ACID in the plastid. MALATE-DEH-RXN:Malate dehydrogenase (EC 1.1.1.37), no gene assigned.
- H2O + Fumarate <-> L-Malate in the cytoplasm. FUMHYDR-RXN:Fumarate hydratase (EC 4.2.1.2), no gene assigned.
- H2O + PPi -> 2 Pi + H+ in the mitochondrion. INORGPYROPHOSPHAT-RXN:Inorganic pyrophosphatase (EC 3.6.1.1), no gene assigned.
- THREO-DS-ISO-CITRATE + NADP <-> CARBON-DIOXIDE + 2-KETOGLUTARATE + NADPH in the peroxisome. ISOCITDEH-RXN:Isocitrate dehydrogenase (NADP+) (EC 1.1.1.42), no gene assigned.
- L-ASPARTATE + 2-KETOGLUTARATE <-> OXALACETIC_ACID + L-Glutamate in the peroxisome. ASPAMINOTRANS-RXN:Aspartate aminotransferase (EC 2.6.1.1), no gene assigned.
- H2O + OXALACETIC_ACID + ACETYL-COA -> Citrate + H+ + CO-A in the peroxisome. CITSYN-RXN:Citrate (si)-synthase (EC 2.3.3.1), no gene assigned.
- L-Malate + NAD <-> H+ + NADH + OXALACETIC_ACID in the peroxisome. MALATE-DEH-RXN:Malate dehydrogenase (EC 1.1.1.37), no gene assigned.
- H2CO3 + PHOSPHO-ENOL-PYRUVATE -> Pi + OXALACETIC_ACID in the cytoplasm. PEPCARBOX-RXN:Phosphoenolpyruvate carboxylase (EC 4.1.1.31), no gene assigned.
- CO-A + 2-KETOGLUTARATE + NAD -> CARBON-DIOXIDE + SUC-COA + NADH in the mitochondrion. 2OXOGLUTARATEDEH-RXN:NIL, no gene assigned.
- THREO-DS-ISO-CITRATE + NADP <-> NADPH + CARBON-DIOXIDE + 2-KETOGLUTARATE in the mitochondrion. ISOCITDEH-RXN:Isocitrate dehydrogenase (NADP+) (EC 1.1.1.42), no gene assigned.
- L-ASPARTATE + 2-KETOGLUTARATE <-> L-Glutamate + OXALACETIC_ACID in the mitochondrion. ASPAMINOTRANS-RXN:Aspartate aminotransferase (EC 2.6.1.1), no gene assigned.
- H2O + OXALACETIC_ACID + ACETYL-COA -> Citrate + CO-A + H+ in the mitochondrion. CITSYN-RXN:Citrate (si)-synthase (EC 2.3.3.1), no gene assigned.
- Citrate <-> H2O + CIS-ACONITATE in the mitochondrion. ACONITATEDEHYDR-RXN:Aconitate hydratase (EC 4.2.1.3), no gene assigned.
- H2O + CIS-ACONITATE <-> THREO-DS-ISO-CITRATE in the mitochondrion. ACONITATEHYDR-RXN:NIL (EC 4.2.1.3), no gene assigned.
- THREO-DS-ISO-CITRATE + NAD -> CARBON-DIOXIDE + 2-KETOGLUTARATE + NADH in the mitochondrion. ISOCITRATE-DEHYDROGENASE-NAD+-RXN:Isocitrate dehydrogenase (NAD+) (EC 1.1.1.41), no gene assigned.
- L-Malate + NAD <-> OXALACETIC_ACID + H+ + NADH in the mitochondrion. MALATE-DEH-RXN:Malate dehydrogenase (EC 1.1.1.37), no gene assigned.
- Pi + SUC-COA + ADP -> CO-A + ATP + Succinate in the mitochondrion. SUCCCOASYN-RXN:Succinate--CoA ligase (ADP-forming) (EC 6.2.1.5), no gene assigned.
- Succinate [mitochondrion] + UBIQUINONE [mitochondrion innermembrane interacting with inter membrane space] -> Fumarate [mitochondrion] + UBIQUINOL [mitochondrion innermembrane interacting with inter membrane space]. SUCCINATE-DEHYDROGENASE-UBIQUINONE-RXN:Succinate dehydrogenase (ubiquinone) (EC 1.3.5.1), no gene assigned.
- Fumarate + H2O <-> L-Malate in the mitochondrion. FUMHYDR-RXN:Fumarate hydratase (EC 4.2.1.2), no gene assigned.
- UBIQUINONE [mitochondrion innermembrane interacting with cristal space] + Succinate [mitochondrion] -> Fumarate [mitochondrion] + UBIQUINOL [mitochondrion innermembrane interacting with cristal space]. SUCCINATE-DEHYDROGENASE-UBIQUINONE-RXN:Succinate dehydrogenase (ubiquinone) (EC 1.3.5.1), no gene assigned.
- SUC-COA + H2O -> H+ + CO-A + Succinate in the mitochondrion. SUCCINYL-COA-HYDROLASE-RXN:Succinyl-CoA hydrolase (EC 3.1.2.3), no gene assigned.